Peptidoglycan biosynthesis in Photobacterium gaetbulicola Gung47
Subsystem of KBase model GCF_000940995.1, a genome-scale metabolic model of Photobacterium gaetbulicola Gung47. It holds 7 reactions and 4 genes.
The model file names no subsystems; reactions are grouped by the subsystem or pathway that their identifiers have in BiGG, VMH, KEGG or MetaCyc, so a group may be only a fragment of its pathway.

- H2O + Bactoprenyl diphosphate → Phosphate + 2 H+ + Undecaprenylphosphate in the cytosol. Undecaprenyl-diphosphate phosphohydrolase (EC 3.6.1.27), encoded by H744_RS25690. KEGG R05627.
- Undecaprenylphosphate + UDPMurAc(oyl-L-Ala-D-gamma-Glu-L-Lys-D-Ala-D-Ala) ⇌ UMP + MurAc(oyl-L-Ala-D-gamma-Glu-L-Lys-D-Ala-D-Ala)-diphospho- undecaprenol in the cytosol. UDPMurAc(oyl-L-Ala-D-gamma-Glu-L-Lys-D-Ala-D-Ala):undecaprenyl-phosphate phospho-N-acetylmuramoyl-pentapeptide-transferase (EC 2.7.8.13), encoded by H744_RS12240. KEGG R05629.
- Undecaprenylphosphate + UDP-N-acetylmuramoyl-L-alanyl-D-glutamyl-6-carboxy-L-lysyl-D-alanyl- D-alanine ⇌ UMP + Undecaprenyl-diphospho-N-acetylmuramoyl-L-alanyl-D-glutamyl-meso-2-6-diaminopimeloyl-D-alanyl-D-alanine in the cytosol. UDP-N-acetylmuramoyl-L-alanyl-gamma-D-glutamyl-meso-2,6-diaminopimeloyl-D-alanyl-D-alanine:undecaprenyl-phosphate phospho-N-acetylmuramoyl-pentapeptide-transferase (EC 2.7.8.13), encoded by H744_RS12240. KEGG R05630.
- UDP-N-acetylglucosamine + Undecaprenyl-diphospho-N-acetylmuramoyl-L-alanyl-D-glutamyl-meso-2-6-diaminopimeloyl-D-alanyl-D-alanine ⇌ UDP + Undecaprenyl-diphospho-N-acetylmuramoyl--N-acetylglucosamine-L-ala-D-glu-meso-2-6-diaminopimeloyl-D-ala-D-ala in the cytosol. UDP-N-acetyl-D-glucosamine:undecaprenyl-diphospho-N-acetylmuramoyl-L-alanyl-gamma-D-glutamyl-meso-2,6-diaminopimeloyl-D-alanyl-D-alanine 4-beta-N-acetylglucosaminlytransferase (EC 2.4.1.227), encoded by H744_RS12255. KEGG R05032.
- ATP + NH3 + Undecaprenyl-diphospho-N-acetylmuramoyl--N-acetylglucosamine-L-ala-D-glu-meso-2-6-diaminopimeloyl-D-ala-D-ala → ADP + Phosphate + H+ + Undecaprenyl-diphospho-N-acetylmuramoyl-(N-acetylglucosamine)-L-alanyl-D-glutaminyl-meso-2,6-diaminopimeloyl-D-alanyl-D-alanine in the cytosol. Undecaprenyl-diphospho-N-acetylmuramoyl-(N-acetylglucosamine)- (EC 6.3.1.2), encoded by H744_RS09710.
- UDP-N-acetylglucosamine + MurAc(oyl-L-Ala-D-gamma-Glu-L-Lys-D-Ala-D-Ala)-diphospho- undecaprenol ⇌ UDP + Undecaprenyl-diphospho-N-acetylmuramoyl-(N-acetylglucosamine)-L-alanyl-gamma-D-glutamyl-L-lysyl-D-alanyl-D-alanine in the cytosol. UDP-N-acetyl-D-glucosamine:N-acetyl-alpha-D-muramyl(oyl-L-Ala-gamma-D-Glu-L-Lys-D-Ala-D-Ala)-diphosphoundecaprenol 4-beta-N-acetylglucosaminlytransferase (EC 2.4.1.227), encoded by H744_RS12255. KEGG R05662.
- ATP + NH3 + Undecaprenyl-diphospho-N-acetylmuramoyl-(N-acetylglucosamine)-L-alanyl-gamma-D-glutamyl-L-lysyl-D-alanyl-D-alanine → ADP + Phosphate + H+ + Undecaprenyl-diphospho-N-acetylmuramoyl-(N-acetylglucosamine)-L-alanyl-D-isoglutaminyl-L-lysyl-D-alanyl-D-alanine in the cytosol. Undecaprenyl-diphospho-N-acetylmuramoyl-(N-acetylglucosamine)-L-alanyl-gamma-D-glutamyl-L-lysyl-D-alanyl-D-alanine:ammonia ligase (ADP-forming) (EC 6.3.5.-), encoded by H744_RS09710. KEGG R05030.

Genes: H744_RS12255, H744_RS12240, H744_RS09710, H744_RS25690